Riboflavin metabolism in Wolbachia sp. subsp. Brugia malayi (strain TRS)
Subsystem of Path2Models BMID000000141704, a genome-scale metabolic model of Wolbachia sp. subsp. Brugia malayi (strain TRS). It holds 10 reactions and 11 genes.
The model assigns no subsystems; reactions are grouped by the KEGG pathway of their KEGG reaction, so a group may be only a fragment of its pathway. Arrows are two-way because the pipeline did not curate directions.

- H(+) + ATP + flavin mononucleotide <=> diphosphate(3-) + FAD in the intracellular. ATP:FMN adenylyltransferase (EC 2.7.7.2), encoded by Wbm0416 or MetaCyc_GH18_476_MONOMER. KEGG R00161.
- 3 H2O + GTP <=> 2 H(+) + diphosphate(3-) + formate + 2,5-diamino-4-hydroxy-6-(5-phosphonatoribosylamino)pyrimidine(3-) in the intracellular. GTP 7,8-8,9-dihydrolase (diphosphate-forming) (EC 3.5.4.25), encoded by Wbm0278 or MetaCyc_GH18_319_MONOMER. KEGG R00425.
- H(+) + H2O + 2,5-diamino-4-hydroxy-6-(5-phosphonatoribosylamino)pyrimidine(3-) <=> NH4(+) + 5-amino-6-(5-phospho-D-ribosylamino)uracil in the intracellular. 2,5-Diamino-6-hydroxy-4-(5-phosphoribosylamino)-pyrimidine 2-aminohydrolase (EC 3.5.4.26), encoded by Wbm0026. KEGG R03459.
- H(+) + 5-amino-6-(5-phospho-D-ribosylamino)uracil + NADPH <=> 5-amino-6-(5-phospho-D-ribitylamino)uracil + NADP(+) in the intracellular. 5-amino-6-(5-phosphoribitylamino)uracil:NADP+ 1'-oxidoreductase (EC 1.1.1.193), encoded by Wbm0026. KEGG R03458.
- 5-amino-6-(D-ribitylamino)uracil + phosphate <=> 5-amino-6-(5-phospho-D-ribitylamino)uracil + H2O in the intracellular. R07280 (EC 3.1.3.-), no gene assigned. KEGG R07280.
- H(+) + 1-deoxy-L-glycero-tetrulose 4-phosphate + formate <=> D-ribulose 5-phosphate(2-) in the intracellular. D-ribulose 5-phosphate formate-lyase (L-3,4-dihydroxybutan-2-one 4-phosphate-forming) (EC 4.1.99.12), encoded by Wbm0312 or MetaCyc_GH18_357_MONOMER. KEGG R07281.
- H(+) + flavin mononucleotide + ADP <=> riboflavin + ATP in the intracellular. ATP:riboflavin 5'-phosphotransferase (EC 2.7.1.26), encoded by Wbm0416. KEGG R00549.
- H(+) + riboflavin + 5-amino-6-(D-ribitylamino)uracil <=> H(+) + 2 6,7-dimethyl-8-(1-D-ribityl)lumazine in the intracellular. 6,7-Dimethyl-8-(1-D-ribityl)lumazine:6,7-dimethyl-8-(1-D-ribityl)lumazine 2,3-butanediyltransferase (EC 2.5.1.9), encoded by Wbm0083 or MetaCyc_GH18_95_MONOMER. KEGG R00066.
- H(+) + 6,7-dimethyl-8-(1-D-ribityl)lumazine + 2 H2O + phosphate <=> H(+) + 1-deoxy-L-glycero-tetrulose 4-phosphate + 5-amino-6-(D-ribitylamino)uracil in the intracellular. 5-amino-6-(D-ribitylamino)uracil butanedionetransferase (EC 2.5.1.78, 2.5.1.9), encoded by Wbm0189 or MetaCyc_GH18_220_MONOMER. KEGG R04457.
- H(+) + CDP + flavin mononucleotide <=> riboflavin + CTP(3-) in the intracellular. CTP:riboflavin 5'-phosphotransferase (EC 2.7.1.161), encoded by Wbm0416. KEGG R08574.